A KEGG organism pathway
Organism: Prochlorococcus marinus MIT 9515 (Prokaryotes > Bacteria > Cyanobacteriota > Prochlorococcus)
Derived from the reference map by orthology, which does not show that the pathway is active here.

## Reaction sequence 1
1. Malonyl-[acyl-carrier protein] => Malonyl-[acp] methyl ester. S-Adenosyl-L-methionine + Malonyl-[acyl-carrier protein] <=> S-Adenosyl-L-homocysteine + Malonyl-[acp] methyl ester (R09543, EC 2.1.1.197). Catalysed by malonyl-CoA O-methyltransferase: P9515_16501.
2. Malonyl-[acp] methyl ester => 3-Ketoglutaryl-[acp] methyl ester. Malonyl-[acp] methyl ester + Malonyl-[acyl-carrier protein] <=> 3-Ketoglutaryl-[acp] methyl ester + CO2 + Acyl-carrier protein (R10115, EC 2.3.1.179). Catalysed by 3-oxoacyl-[acyl-carrier-protein] synthase II: fabF (P9515_17971).
3. 3-Ketoglutaryl-[acp] methyl ester => 3-Hydroxyglutaryl-[acp] methyl ester. 3-Ketoglutaryl-[acp] methyl ester + NADPH + H+ <=> 3-Hydroxyglutaryl-[acp] methyl ester + NADP+ (R10116, EC 1.1.1.100). Catalysed by 3-oxoacyl-[acyl-carrier protein] reductase: P9515_04211, P9515_05161.
4. 3-Hydroxyglutaryl-[acp] methyl ester => Enoylglutaryl-[acp] methyl ester. 3-Hydroxyglutaryl-[acp] methyl ester <=> Enoylglutaryl-[acp] methyl ester + H2O (R10117, EC 4.2.1.59). Catalysed by 3-hydroxyacyl-[acyl-carrier-protein] dehydratase: fabZ (P9515_14971).
5. Enoylglutaryl-[acp] methyl ester => Glutaryl-[acp] methyl ester. Enoylglutaryl-[acp] methyl ester + NADPH + H+ <=> Glutaryl-[acp] methyl ester + NADP+ (R10118, EC 1.3.1.10). Catalysed by enoyl-[acyl-carrier protein] reductase I: fabI (P9515_03151).
6. Glutaryl-[acp] methyl ester => 3-Ketopimeloyl-[acp] methyl ester. Glutaryl-[acp] methyl ester + Malonyl-[acyl-carrier protein] <=> 3-Ketopimeloyl-[acp] methyl ester + CO2 + Acyl-carrier protein (R10119, EC 2.3.1.179). Catalysed by 3-oxoacyl-[acyl-carrier-protein] synthase II: fabF.
7. 3-Ketopimeloyl-[acp] methyl ester => 3-Hydroxypimeloyl-[acp] methyl ester. 3-Ketopimeloyl-[acp] methyl ester + NADPH + H+ <=> 3-Hydroxypimeloyl-[acp] methyl ester + NADP+ (R10120, EC 1.1.1.100). Catalysed by 3-oxoacyl-[acyl-carrier protein] reductase: P9515_04211, P9515_05161.
8. 3-Hydroxypimeloyl-[acp] methyl ester => Enoylpimeloyl-[acp] methyl ester. 3-Hydroxypimeloyl-[acp] methyl ester <=> Enoylpimeloyl-[acp] methyl ester + H2O (R10121, EC 4.2.1.59). Catalysed by 3-hydroxyacyl-[acyl-carrier-protein] dehydratase: fabZ.
9. Enoylpimeloyl-[acp] methyl ester => Pimeloyl-[acyl-carrier protein] methyl ester. Enoylpimeloyl-[acp] methyl ester + NADPH + H+ <=> Pimeloyl-[acyl-carrier protein] methyl ester + NADP+ (R10122, EC 1.3.1.10). Catalysed by enoyl-[acyl-carrier protein] reductase I: fabI.
10. Pimeloyl-[acyl-carrier protein] methyl ester => Pimeloyl-[acyl-carrier protein]. Pimeloyl-[acyl-carrier protein] methyl ester + H2O <=> Pimeloyl-[acyl-carrier protein] + Methanol (R09725, EC 3.1.1.85). Catalysed by pimeloyl-[acyl-carrier protein] methyl ester esterase: P9515_16491.

## Reaction sequence 2
1. Pimeloyl-[acyl-carrier protein] => 8-Amino-7-oxononanoate. Pimeloyl-[acyl-carrier protein] + L-Alanine <=> 8-Amino-7-oxononanoate + Acyl-carrier protein + CO2 (R10124, EC 2.3.1.47). Catalysed by 8-amino-7-oxononanoate synthase: bioF (P9515_16481).
2. New starting compound: Pimeloyl-CoA => 8-Amino-7-oxononanoate. Pimeloyl-CoA + L-Alanine <=> 8-Amino-7-oxononanoate + CoA + CO2 (R03210, EC 2.3.1.47). Catalysed by 8-amino-7-oxononanoate synthase: bioF.
3. 8-Amino-7-oxononanoate => 7,8-Diaminononanoate. S-Adenosyl-L-methionine + 8-Amino-7-oxononanoate <=> S-Adenosyl-4-methylthio-2-oxobutanoate + 7,8-Diaminononanoate (R03231, EC 2.6.1.62). Catalysed by adenosylmethionine---8-amino-7-oxononanoate aminotransferase: bioA (P9515_16521).
4. 7,8-Diaminononanoate => Dethiobiotin. ATP + 7,8-Diaminononanoate + CO2 <=> ADP + Orthophosphate + Dethiobiotin (R03182, EC 6.3.3.3). Catalysed by dethiobiotin synthetase: bioD (P9515_16511).
5. Dethiobiotin => Biotin. Dethiobiotin + Sulfur donor + 2 S-Adenosyl-L-methionine + 2 e- + 2 H+ <=> Biotin + 2 L-Methionine + 2 5'-Deoxyadenosine (R01078, EC 2.8.1.6). Catalysed by biotin synthase: bioB (P9515_11841).

## Further reactions
- 8-Amino-7-(carboxyamino)nonanoate => Dethiobiotin. 8-Amino-7-(carboxyamino)nonanoate + ATP <=> Dethiobiotin + ADP + Orthophosphate (R12934, EC 6.3.3.3). Catalysed by dethiobiotin synthetase: bioD.
- Biotin => Biotinyl-5'-AMP. ATP + Biotin <=> Diphosphate + Biotinyl-5'-AMP (R01074, EC 6.3.4.15). Catalysed by BirA family transcriptional regulator, biotin operon repressor / biotin---[acetyl-CoA-carboxylase] ligase: birA (P9515_04951).
- Biotinyl-5'-AMP => Holo-[carboxylase]. Biotinyl-5'-AMP + Apo-[carboxylase] <=> AMP + Holo-[carboxylase] (R05145, EC 6.3.4.15). Catalysed by BirA family transcriptional regulator, biotin operon repressor / biotin---[acetyl-CoA-carboxylase] ligase: birA.

The pathway described above: Biotin metabolism - Prochlorococcus marinus MIT 9515
KEGG pathway pmc00780
Class: Metabolism > Metabolism of cofactors and vitamins

Biotin (vitamin H or vitamin B7) is the essential cofactor of biotin-dependent carboxylases, such as pyruvate carboxylase and acetyl-CoA carboxylase. Mammals cannot synthesize biotin, while in bacteria, fungi, and plants it is synthesized from pimelate thioester through different pathways. In E. coli and many organisms, pimelate thioester is derived from malonyl-ACP. The pathway starts with the methylation to malonyl-ACP methyl ester, followed by the fatty acid chain elongation cycle to form pimeloyl-ACP methyl ester, which is then demethylated to form pimeloyl-ACP. Pimeloyl-ACP is converted to biotin through the final four steps in the biotin bicyclic ring assembly, which are conserved among biotin-producing organisms. In B. subtilis, biotin is derived from pimeloyl-ACP formed by oxidative cleavage of long-chain acyl-ACPs. Some bacteria synthesize biotin from pimeloyl-CoA derived from pimelate. Biotin is covalently attached to biotin-dependent carboxylase by biotin protein ligase, also known as holocarboxylase synthase in mammals, to form an active holocarboxylase. After degradation of the biotinylated carboxylase into biocytin, it is further degraded by biotinidase to release free biotin, which is recycled in holocarboxylase synthesis. Biotin is catabolized by beta-oxidation of the valeric acid side chain or oxidation of sulfur in the heterocyclic ring.

## Modules complete in this genome
- Biotin biosynthesis, pimeloyl-ACP/CoA => biotin (M00123)
- Pimeloyl-ACP biosynthesis, BioC-BioH pathway, malonyl-ACP => pimeloyl-ACP (M00572)
